Path2Models BMID000000142217: genome-scale metabolic model of Bifidobacterium animalis subsp. animalis (strain ATCC 25527 / DSM 20104 / JCM 1190 / R101-8)
Generated automatically from KEGG and MetaCyc with the SuBliMinaL Toolbox for the Path2Models project (PMID 24180668). The file also holds 664 placeholder transport steps without genes, one for each metabolite, which are not listed.

The model has 611 reactions, 1270 metabolites and 331 genes. Metabolites by compartment: intracellular 619, extracellular 618, biomass 33.
The model assigns no subsystems; reactions are grouped by the KEGG pathway of their KEGG reaction, so a group may be only a fragment of its pathway. Arrows are two-way because the pipeline did not curate directions.

Subsystems (reactions, genes):
- Purine metabolism: 66, 45
- Fatty acid biosynthesis: 44, 7
- Pyrimidine metabolism: 34, 36
- Glycolysis / Gluconeogenesis: 32, 22
- Phenylalanine, tyrosine and tryptophan biosynthesis: 28, 17
- Starch and sucrose metabolism: 27, 25
- Cysteine and methionine metabolism: 27, 20
- Amino sugar and nucleotide sugar metabolism: 24, 20
- Valine, leucine and isoleucine biosynthesis: 24, 11
- Pyruvate metabolism: 23, 16
- Citrate cycle (TCA cycle): 23, 12
- Arginine and proline metabolism: 22, 15
- Aminoacyl-tRNA biosynthesis: 22, 24
- Alanine, aspartate and glutamate metabolism: 21, 19
- One carbon pool by folate: 20, 10
- Glycine, serine and threonine metabolism: 19, 22
- Galactose metabolism: 19, 11
- Carbon fixation pathways in prokaryotes: 18, 20
- Carbon fixation in photosynthetic organisms: 15, 11
- Pentose phosphate pathway: 15, 13
- Reactions with no subsystem: 15, 19
- Peptidoglycan biosynthesis: 15, 11
- Lysine biosynthesis: 14, 14
- Terpenoid backbone biosynthesis: 14, 9
- Pantothenate and CoA biosynthesis: 12, 11
- Methane metabolism: 11, 16
- Folate biosynthesis: 11, 3
- Nicotinate and nicotinamide metabolism: 11, 10
- Valine, leucine and isoleucine degradation: 10, 3
- Thiamine metabolism: 10, 6
- Histidine metabolism: 9, 9
- Glycerophospholipid metabolism: 9, 7
- Vitamin B6 metabolism: 9, 5
- Propanoate metabolism: 7, 9
- Glyoxylate and dicarboxylate metabolism: 7, 7
- Pentose and glucuronate interconversions: 7, 7
- Biosynthesis of unsaturated fatty acids: 7, 6
- Selenocompound metabolism: 7, 7
- Fructose and mannose metabolism: 6, 5
- Glutathione metabolism: 6, 5
- Nitrogen metabolism: 6, 7
- D-Glutamine and D-glutamate metabolism: 6, 9
- Inositol phosphate metabolism: 5, 3
- Ubiquinone and other terpenoid-quinone biosynthesis: 5, 4
- C5-Branched dibasic acid metabolism: 5, 7
- Butanoate metabolism: 5, 7
- Phenylalanine metabolism: 5, 3
- Cyanoamino acid metabolism: 5, 1
- Streptomycin biosynthesis: 5, 5
- Tyrosine metabolism: 4, 3
- Taurine and hypotaurine metabolism: 4, 7
- Glucosinolate biosynthesis: 3, 2
- Sphingolipid metabolism: 3, 3
- Chloroalkane and chloroalkene degradation: 3, 2
- Riboflavin metabolism: 3, 1
- Porphyrin and chlorophyll metabolism: 3, 3
- Ascorbate and aldarate metabolism: 2, 2
- Fatty acid degradation: 2, 5
- Novobiocin biosynthesis: 2, 3
- Isoquinoline alkaloid biosynthesis: 2, 2
- Tropane, piperidine and pyridine alkaloid biosynthesis: 2, 2
- Benzoate degradation: 2, 2
- D-Alanine metabolism: 2, 2
- Polyketide sugar unit biosynthesis: 2, 2
- Glycerolipid metabolism: 2, 3
- Naphthalene degradation: 2, 1
- Biotin metabolism: 2, 1
- Lipoic acid metabolism: 2, 1
- Primary bile acid biosynthesis: 2, 1
- Sulfur metabolism: 1, 1
- Dioxin degradation: 1, 1
- Xylene degradation: 1, 1
- Benzoxazinoid biosynthesis: 1, 1
- Biosynthesis of vancomycin group antibiotics: 1, 1
- Chlorocyclohexane and chlorobenzene degradation: 1, 1
- Fatty acid elongation: 1, 5
- Tetracycline biosynthesis: 1, 2
- Aflatoxin biosynthesis: 1, 2
- Zeatin biosynthesis: 1, 1
- Lipopolysaccharide biosynthesis: 1, 1
- N-Glycan biosynthesis: 1, 1
- Phosphonate and phosphinate metabolism: 1, 1
- Phenylpropanoid biosynthesis: 1, 1
- Biosynthesis of ansamycins: 1, 1

Biomass reaction BIOMASS_REACTION: glycine + L-tyrosine zwitterion + L-aspartate(1-) + L-lysinium(1+) + L-threonine zwitterion + L-isoleucine zwitterion + L-leucine zwitterion + L-valine zwitterion + L-argininium(1+) + L-asparagine zwitterion + glutamate(1-) + L-glutamine zwitterion + L-proline + L-histidine zwitterion + L-alanine zwitterion + L-serine + L-cysteine zwitterion + L-methionine zwitterion + L-phenylalanine + L-tryptophan zwitterion + AMP + GMP(3-) + CMP + UMP(2-) + dAMP + dGMP(2-) + dCMP(2-) + dTMP + glycogen + ATP => ADP + phosphate + biomass